Sulfur metabolism in Escherichia coli KTE44
Subsystem of AGORA2 Escherichia coli KTE44, a genome-scale metabolic model of Escherichia coli KTE44, version 2.01. It holds 13 reactions and 21 genes.

reaction | equation | compartment | EC | gene rule | PMID
ACOASL: S-Alkyl-L-cysteine S-oxide alkyl-sulfenate-lyase | S-Alkyl-L-cysteine S-oxide <=> 2-aminoacrylic acid + Alkyl sulfenate | cytosol | - | WP_001530871.1 or WGI_RS04720 | -
APSRmq: Adenosine phosphosulfate reductase (Menaquinol) | Menaquinol 8 + Phosphoadenosine phosphosulfate => 2 H+ + Menaquinone 8 + adenosine 3,5-bismonophosphate(4-) + Sulfite | cytosol | 1.8.4.8 | 1169361.3.3836_12.peg | -
SULRi: sulfite reductase (NADPH2) | 5 H+ + 3 NADPH + Sulfite => 3 H2O + Hydrogen sulfide + 3 NADP+ | cytosol | 1.8.1.2 | 1169361.3.3837_14.peg or 1169361.3.3838_15.peg | -
TSULST: Thiosulfate thiol sulfurtransferase | 2 Reduced glutathione + thiosulfate(2-) <=> Oxidized glutathione + Hydrogen sulfide + Sulfite | cytosol | - | WP_000577988.1 | -
THSFST: Thiosulfate Sulfurtransferase | hydrogen cyanide + thiosulfate(2-) <=> H+ + Sulfite + thiocyanate | cytosol | 2.8.1.1 | WGI_RS02660 | -
H2O2OR: thiol-containing-reductant:hydroperoxide oxidoreductase | 2 Aryl thiol + Hydroperoxide <=> H2O + alcohol + Oxidized thiol-containing reductant (R-S-S-R) | cytosol | - | WP_001068682.1 | -
MPTGPH: S-Methyl-3-phospho-1-thio-D-glycerate phosphohydrolase | H2O + S-Methyl-3-phospho-1-thio-D-glycerate <=> H+ + S-Methyl-1-thio-D-glycerate + phosphate | cytosol | - | WGI_RS02855 or WP_001031729.1 | -
SACALDACT: Sulfoacetaldehyde acetyltransferase | phosphate + Sulfoacetaldehyde => Acetyl phosphate + H+ + Sulfite | cytosol | 2.3.3.15 | WGI_RS20135 or WP_001285927.1 | -
SADT2: Sulfate adenyltransferase | ATP + GTP + H2O + sulfate => 5-adenylyl sulfate(2-) + GDP + phosphate + Diphosphate | cytosol | 2.7.7.4 | WGI_RS06300 and (WGI_RS06295 or WP_000372108.1) | -
TAUDO: Taurine dioxygenase | 2-Oxoglutarate + O2 + Taurine => Aminoacetaldehyde + CO2 + H+ + Sulfite + Succinate | cytosol | 1.14.11.17 | WGI_RS19990 | -
TFMO2: FMN-dependent monooxygenase taurine | Reduced FMN + O2 + Taurine => Aminoacetaldehyde + FMN + H2O + H+ + Sulfite | cytosol | - | WP_000056006.1 or WGI_RS17075 | -
PAAMOR: AMP,sulfite:thioredoxin-disulfide oxidoreductase(adenosine-5-phosphosulfate-forming) | H2O + Phosphoadenosine phosphosulfate + Reduced thioredoxin => AMP + 2 H+ + phosphate + Sulfite + Oxidized thioredoxin | cytosol | 1.8.4.10 | WGI_RS06230 and unknown gene | -
TRDRr: Thioredoxin reductase (EC 1.8.1.9) | H+ + NADPH + Oxidized thioredoxin <=> NADP+ + Reduced thioredoxin | cytosol | 1.8.1.9 | WGI_RS17310 or WP_000537418.1 | -

Genes: WP_001530871.1, WGI_RS04720, 1169361.3.3836_12.peg, WP_001068682.1, WGI_RS02855, WP_001031729.1, WGI_RS06230, WGI_RS20135, WP_001285927.1, WGI_RS06300, WGI_RS06295, WP_000372108.1, 1169361.3.3837_14.peg, 1169361.3.3838_15.peg, WGI_RS19990, WP_000056006.1, WGI_RS17075, WGI_RS02660, WGI_RS17310, WP_000537418.1, WP_000577988.1